Pathway: Propanoate metabolism - Chromobacterium phragmitis IIBBL 112-1
KEGG pathway chri00640
Organism: Chromobacterium phragmitis IIBBL 112-1 (Prokaryotes > Bacteria > Betaproteobacteria > Chromobacterium)
The steps and any description are KEGG's general ones. This genome's genes are matched to them by orthology.
Class: Metabolism > Carbohydrate metabolism

[Methylcitrate cycle (module M00982, complete in this genome)]
1. Oxaloacetate + Propanoyl-CoA <=> 2-Methylcitrate. 2-Methylcitrate + CoA <=> Propanoyl-CoA + Oxaloacetate + H2O (R00931, EC 2.3.3.5). Catalysed by 2-methylcitrate synthase: DK842_17410.
2. 2-Methylcitrate => 2-Methyl-trans-aconitate. 2-Methylcitrate <=> 2-Methyl-trans-aconitate + H2O (R11263, EC 4.2.1.117). Catalysed by 2-methylcitrate dehydratase (2-methyl-trans-aconitate forming): acnD (DK842_17400).
3. 2-Methyl-trans-aconitate <=> (Z)-But-2-ene-1,2,3-tricarboxylate (R11264, EC 5.3.3.-). Catalysed by 2-methylaconitate isomerase: DK842_17255, prpF (DK842_17395).
4. (Z)-But-2-ene-1,2,3-tricarboxylate <=> (2S,3R)-3-Hydroxybutane-1,2,3-tricarboxylate. (2S,3R)-3-Hydroxybutane-1,2,3-tricarboxylate <=> (Z)-But-2-ene-1,2,3-tricarboxylate + H2O (R04425, EC 4.2.1.99). Catalysed by aconitate hydratase 2 / 2-methylisocitrate dehydratase: acnB (DK842_19450).
5. (2S,3R)-3-Hydroxybutane-1,2,3-tricarboxylate <=> Succinate. (2S,3R)-3-Hydroxybutane-1,2,3-tricarboxylate <=> Pyruvate + Succinate (R00409, EC 4.1.3.30). Catalysed by methylisocitrate lyase: DK842_17415.
6. Succinate => Fumarate. Quinone + Succinate <=> Hydroquinone + Fumarate (R02164, EC 1.3.5.1). Catalysed by succinate dehydrogenase flavoprotein subunit: sdhA (DK842_12885); succinate dehydrogenase iron-sulfur subunit: sdhB (DK842_12890); succinate dehydrogenase cytochrome b subunit: sdhC (DK842_12875); succinate dehydrogenase membrane anchor subunit: sdhD (DK842_12880); succinate dehydrogenase flavoprotein subunit: DK842_01710; succinate dehydrogenase iron-sulfur subunit: DK842_01705; succinate dehydrogenase subunit C: DK842_01700; succinate dehydrogenase subunit D: DK842_01695.
7. Fumarate => (S)-Malate. (S)-Malate <=> Fumarate + H2O (R01082, EC 4.2.1.2). Catalysed by fumarate hydratase, class I: DK842_02320; fumarate hydratase, class II: fumC (DK842_03925), fumC (DK842_13150).
8. (S)-Malate => Oxaloacetate. (S)-Malate + NAD+ <=> Oxaloacetate + NADH + H+ (R00342, EC 1.1.1.37). Catalysed by malate dehydrogenase: DK842_12865.

[Further reactions]
3-Oxopropanoate => Acetyl-CoA. 3-Oxopropanoate + CoA + NAD+ <=> Acetyl-CoA + CO2 + NADH + H+ (R00705, EC 1.2.1.18, 1.2.1.27). Catalysed by malonate-semialdehyde dehydrogenase (acetylating) / methylmalonate-semialdehyde dehydrogenase: mmsA (DK842_17550), mmsA (DK842_14815).
3-Oxopropanoate => Acetyl-CoA. 3-Oxopropanoate + CoA + NADP+ <=> Acetyl-CoA + CO2 + NADPH + H+ (R00706, EC 1.2.1.18). Catalysed by malonate-semialdehyde dehydrogenase (acetylating) / methylmalonate-semialdehyde dehydrogenase: mmsA.
Propanoyl-CoA <=> Propionyladenylate. Propionyladenylate + CoA <=> AMP + Propanoyl-CoA (R00926, EC 6.2.1.1). Catalysed by acetyl-CoA synthetase: acs (DK842_01285).
Propionyladenylate <=> Propanoate. ATP + Propanoate <=> Diphosphate + Propionyladenylate (R01354, EC 6.2.1.1). Catalysed by acetyl-CoA synthetase: acs.
Propanoyl phosphate <=> Propanoyl-CoA. Propanoyl-CoA + Orthophosphate <=> Propanoyl phosphate + CoA (R00921, EC 2.3.1.8). Catalysed by phosphate acetyltransferase: DK842_03790; phosphate acetyltransferase: DK842_15170.
2-Oxobutanoate <=> Propanoyl-CoA. 2-Oxobutanoate + CoA <=> Propanoyl-CoA + Formate (R06987, EC 2.3.1.54). Catalysed by formate C-acetyltransferase: pflB (DK842_14630).
Enzyme N6-(dihydrolipoyl)lysine => Enzyme N6-(lipoyl)lysine. Enzyme N6-(dihydrolipoyl)lysine + NAD+ <=> Enzyme N6-(lipoyl)lysine + NADH + H+ (R07618, EC 1.8.1.4). Catalysed by dihydrolipoyl dehydrogenase: lpdA (DK842_06665), lpdA (DK842_12920), DK842_17305.
Propanoate <=> Propanoyl phosphate. ATP + Propanoate <=> ADP + Propanoyl phosphate (R01353, EC 2.7.2.1). Catalysed by acetate kinase: DK842_15175, DK842_03795.
3-Oxopropanoate <=> beta-Alanine. L-Alanine + 3-Oxopropanoate <=> Pyruvate + beta-Alanine (R00907, EC 2.6.1.18). Catalysed by beta-alanine--pyruvate transaminase: DK842_14810.
beta-Alanine <=> 3-Oxopropanoate. beta-Alanine + 2-Oxoglutarate <=> 3-Oxopropanoate + L-Glutamate (R00908, EC 2.6.1.19). Catalysed by 4-aminobutyrate aminotransferase: gabT (DK842_04685).
Acetyl-CoA => Malonyl-CoA. ATP + Acetyl-CoA + HCO3- <=> ADP + Orthophosphate + Malonyl-CoA (R00742, EC 6.4.1.2). Catalysed by acetyl-CoA carboxylase, biotin carboxylase subunit: accC (DK842_12455); acetyl-CoA carboxylase carboxyl transferase subunit alpha: DK842_00870; acetyl-CoA carboxylase carboxyl transferase subunit beta: DK842_20720; acetyl-CoA carboxylase biotin carboxyl carrier protein: DK842_12460.
(S)-Methylmalonate semialdehyde => Propanoyl-CoA. (S)-Methylmalonate semialdehyde + CoA + NAD+ <=> Propanoyl-CoA + CO2 + NADH + H+ (R00935, EC 1.2.1.27). Catalysed by malonate-semialdehyde dehydrogenase (acetylating) / methylmalonate-semialdehyde dehydrogenase: mmsA.
Succinate <=> Succinyl-CoA. ATP + Succinate + CoA <=> ADP + Orthophosphate + Succinyl-CoA (R00405, EC 6.2.1.5). Catalysed by succinyl-CoA synthetase alpha subunit: DK842_12935; succinyl-CoA synthetase beta subunit: DK842_12930.

[Modules complete in this genome]
Methylcitrate cycle (M00982)
